One subsystem of AGORA2 Streptococcus pneumoniae GA47388, a genome-scale metabolic model of Streptococcus pneumoniae GA47388, version 2.01: 8 reactions and 8 genes.

reaction | equation | compartment | EC | gene rule | PMID
4-hydroxy-tetrahydrodipicolinate synthase | L-Aspartate 4-semialdehyde + Pyruvate ⇌ 4-hydroxy-tetrahydrodipicolinate + H2O + H+ | cytosol | - | 760837.3.1079.peg or 760837.3.1752.peg | -
4-hydroxy-tetrahydrodipicolinate reductase | 4-hydroxy-tetrahydrodipicolinate + H+ + NADH ⇌ H2O + NAD+ + 2,3,4,5-Tetrahydrodipicolinate | cytosol | - | 760837.3.1478.peg | -
L,L-diaminopimelate aminotransferase (irreversible) | L-glutamate + H2O + H+ + 2,3,4,5-Tetrahydrodipicolinate → LL-2,6-Diaminoheptanedioate + 2-Oxoglutarate | cytosol | - | 760837.3.2042.peg | -
Acetyl-L,L-diaminopimelate aminotransferase | 2-Oxoglutarate + N6-Acetyl-LL-2,6-diaminoheptanedioate ⇌ N Acetyl L 2 amino 6 oxopimelate + L-glutamate | cytosol | 2.6.1.- | 760837.3.2041.peg | -
2,3,4,5-Tetrahydrodipicolinate conversion to L-2-Amino-6-oxopimelate (spontaneous) | H2O + H+ + 2,3,4,5-Tetrahydrodipicolinate → L-2-Amino-6-oxopimelate | cytosol | - | - | -
N-acetyl-L,L-diaminopimelate deacetylase irreversible | H2O + N6-Acetyl-LL-2,6-diaminoheptanedioate → LL-2,6-Diaminoheptanedioate + Acetate | cytosol | - | SPAR96_RS13430 | -
diaminopimelate decarboxylase | meso-2,6-Diaminoheptanedioate + H+ → CO2 + L-lysine | cytosol | 4.1.1.20 | SPAR96_RS12645 | -
lysine decarboxylase | H+ + L-lysine → 1,5-Diaminopentane + CO2 | cytosol | 4.1.1.18 | SPAR96_RS08040 | -

Genes: 760837.3.2042.peg, 760837.3.1478.peg, 760837.3.1079.peg, 760837.3.1752.peg, 760837.3.2041.peg, SPAR96_RS13430, SPAR96_RS12645, SPAR96_RS08040

Subsystem: Lysine metabolism